The Consensus Genome-Scale Metabolic Model of Yeast (hongzhonglu/digital_cell_course): Galactose metabolism
Organism: Saccharomyces cerevisiae S288C
5 reactions and 2 genes.

1. UTP-glucose-1-phosphate uridylyltransferase, EC 2.7.7.9
   D-glucose 1-phosphate + H+ + UTP <=> diphosphate + UDP-D-glucose  (cytoplasm)
   Genes: YHL012W or UGP1
   Evidence: PMID 7588797
   KEGG R00289; MetaNetX MNXR143121
   Note: MetaNetX ID curated (PR #220)

2. ATP:D-tagatose 6-phosphotransferase, EC 2.7.1.101
   ATP + D-tagatose => ADP + H+ + D-tagatofuranose 6-phosphate  (cytoplasm)
   KEGG R02927; MetaNetX MNXR107830
   Note: added after the Biolog update (PR #149); seed:rxn02094;D-tagatose_C Source

3. D-tagatose 6-phosphate 4-epimerase
   D-tagatofuranose 6-phosphate <=> D-fructose 6-phosphate  (cytoplasm)
   Note: added after the Biolog update (PR #149); D-tagatose_C Source

4. a-galactosidase (stachyose), EC 3.2.1.22
   H2O + stachyose => D-galactose + raffinose  (cytoplasm)
   KEGG R03634; MetaNetX MNXR100010
   Note: metabolites observed in metabolomics data (PR #156)

5. stachyose synthase, EC 2.4.1.-
   sucrose + stachyose => 2 raffinose  (cytoplasm)
   MetaNetX MNXR122225
   Note: metabolites observed in metabolomics data (PR #156)